flavonoid biosynthesis in an organism or community that the file does not name
Subsystem of Oscillatoria-nigro-viridis (paromita98/RECONSTRUCTION-OF-GENOME-SCALE-METABOLIC-MODEL), a genome-scale metabolic model of an organism or community that the file does not name. It holds 6 reactions and 1 gene.

reaction | equation | compartment | EC | gene rule | PMID
rxn01182_c0: 4-Coumarate:CoA ligase (AMP-forming) | ATP + CoA + 4-Coumarate -> PPi + H+ + AMP + 4-Coumaroyl-CoA | cytosol | 6.2.1.12 | NC_019729_1_6432846_6430240 | -
rxn01427_c0: Caffeate:CoA ligase (AMP-forming) | ATP + CoA + Caffeate -> PPi + H+ + AMP + Caffeoyl-CoA | cytosol | 6.2.1.12 | NC_019729_1_6432846_6430240 | -
rxn01571_c0: Ferulate:CoA ligase (AMP-forming) | ATP + CoA + Ferulate -> PPi + H+ + AMP + Feruloyl-CoA | cytosol | 6.2.1.12 | NC_019729_1_6432846_6430240 | -
rxn01590_c0: Sinapate:CoA ligase (AMP-forming) | ATP + CoA + Sinapate -> PPi + H+ + AMP + Sinapoyl-CoA | cytosol | 6.2.1.12 | NC_019729_1_6432846_6430240 | -
rxn01613_c0: trans-Cinnamate:CoA ligase (AMP-forming) | ATP + CoA + (E)-Cinnamate -> PPi + H+ + AMP + Cinnamoyl-CoA | cytosol | 6.2.1.12 | NC_019729_1_6432846_6430240 | -
rxn04437_c0: 4-coumarate:CoA ligase (AMP-forming) | ATP + CoA + 5-Hydroxyferulate -> PPi + AMP + 5-Hydroxyferuloyl-CoA | cytosol | 6.2.1.12 | NC_019729_1_6432846_6430240 | -